One subsystem of Path2Models BMID000000141606, a genome-scale metabolic model of Lactobacillus delbrueckii subsp. bulgaricus (strain ATCC BAA-365): 11 reactions and 10 genes.
The model assigns no subsystems; reactions are grouped by the KEGG pathway of their KEGG reaction, so a group may be only a fragment of its pathway. Arrows are two-way because the pipeline did not curate directions.

- H2O + sn-glycero-3-phosphoethanolamine zwitterion <=> H(+) + ethanolamine + sn-glycerol 3-phosphate(2-) in the intracellular. sn-Glycero-3-phosphoethanolamine glycerophosphohydrolase (EC 3.1.4.2, 3.1.4.46), encoded by LBUL_1787.
- CoA + 1-acyl-sn-glycerol 3-phosphate <=> acyl-CoA + sn-glycerol 3-phosphate(2-) in the intracellular. acyl-CoA:sn-glycerol-3-phosphate 1-O-acyltransferase (EC 2.3.1.15), encoded by LBUL_0899 or LBUL_1295.
- a 1,2-diacylglycerol-3-phosphate + CoA <=> 1-acyl-sn-glycerol 3-phosphate + acyl-CoA in the intracellular. acyl-CoA:1-acyl-sn-glycerol-3-phosphate 2-O-acyltransferase (EC 2.3.1.51), encoded by LBUL_1256.
- H(+) + NADH(2-) + glycerone phosphate <=> sn-glycerol 3-phosphate(2-) + NAD(+) in the intracellular. sn-Glycerol-3-phosphate:NAD+ 2-oxidoreductase (EC 1.1.1.261, 1.1.1.8, 1.1.1.94), encoded by LBUL_0547 or LBUL_1823.
- H(+) + NADPH + glycerone phosphate <=> NADP(+) + sn-glycerol 3-phosphate(2-) in the intracellular. sn-Glycerol-3-phosphate:NADP+ 2-oxidoreductase (EC 1.1.1.261, 1.1.1.94), encoded by LBUL_0547 or LBUL_1823.
- H(+) + diphosphate(3-) + CDP-glycerol(2-) <=> H(+) + CTP(3-) + sn-glycerol 3-phosphate(2-) in the intracellular. CTP:sn-glycerol-3-phosphate cytidylyltransferase (EC 2.7.7.39), encoded by LBUL_1800.
- H(+) + diphosphate(3-) + a CDP-diacylglycerol <=> H(+) + a 1,2-diacylglycerol-3-phosphate + CTP(3-) in the intracellular. CTP:phosphatidate cytidyltransferase (EC 2.7.7.41), encoded by LBUL_1249.
- H2O + L-alpha-glycerophosphocholine <=> H(+) + sn-glycerol 3-phosphate(2-) + choline in the intracellular. sn-Glycero-3-phosphocholine glycerophosphohydrolase (EC 3.1.4.2, 3.1.4.46), encoded by LBUL_1787.
- H(+) + CMP + 3-(3-sn-phosphatidyl)-sn-glycerol 1-phosphate <=> a CDP-diacylglycerol + sn-glycerol 3-phosphate(2-) in the intracellular. CDP-diacylglycerol:sn-glycerol-3-phosphate 3-phosphatidyltransferase (EC 2.7.8.5), encoded by LBUL_0534.
- H(+) + CMP + a cardiolipin <=> a CDP-diacylglycerol + sn-glycerol 3-phosphate(2-) in the intracellular. CDP-diacylglycerol:phosphatidylglycerol 3-phosphatidyltransferase (EC 2.7.8.-, 2.7.8.5), encoded by LBUL_0150.
- alditol + a cardiolipin <=> 2 sn-glycerol 3-phosphate(2-) in the intracellular. R07390 (EC 2.7.8.-), encoded by LBUL_0150.

Subsystem: Glycerophospholipid metabolism